glycogen degradation I in Oribacterium sinus F0268
Subsystem of Generated by homology with MetaCyc database (JunGeng/Microbiota-D3), a genome-scale metabolic model of Oribacterium sinus F0268. It holds 4 reactions and 5 genes.

- alpha-D-glucopyranose 1-phosphate <=> D-glucose-6-phosphate in the system. phosphoglucomutase;alpha-phosphoglucomutase (EC 5.4.2.2), encoded by WP_007158080.1. Rhea 23539; KEGG R00959.
- ATP + D-Glucose => ADP + D-glucose-6-phosphate + H+ in the system. glucokinase;alpha-D-glucopyranose 6-kinase;ATP:D-glucose 6-phosphotransferase;hexokinase (EC 2.7.1.1, 2.7.1.2), encoded by HNQ46_RS00135 or WP_007156774.1. Rhea 17825; KEGG R01786, R00299.
- maltotriose + H2O => D-Glucose + Maltose in the system. maltodextrin glucosidase (EC 3.2.1.20), encoded by WP_007156663.1. Rhea 27971; KEGG R05196.
- D-Glucose + maltotetraose <=> Maltose + maltotriose in the system. amylomaltase;maltotriose alpha-1,4-glucanotransferase;maltotriose 4-alpha-glucanotransferase;maltotriose alpha-1,4-D-glucanotransferase (EC 2.4.1.25), encoded by WP_007158295.1.